A KEGG organism pathway
Organism: Enterobacter hormaechei subsp. xiangfangensis (Prokaryotes > Bacteria > Enterobacteria > Enterobacter)
Projected from a reference pathway through KEGG orthologs, so not all of it need apply to this organism.

Reactions
- L-Aspartate => 4-Phospho-L-aspartate. ATP + L-Aspartate <=> ADP + 4-Phospho-L-aspartate (R00480, EC 2.7.2.4). Catalysed by aspartate kinase: BFV63_01430; bifunctional aspartokinase / homoserine dehydrogenase 1: BFV63_03305; bifunctional aspartokinase / homoserine dehydrogenase 2: BFV63_21570.
- Sulfate => Adenylyl sulfate. ATP + Sulfate <=> Diphosphate + Adenylyl sulfate (R00529, EC 2.7.7.4). Catalysed by sulfate adenylyltransferase subunit 1: BFV63_17490; sulfate adenylyltransferase subunit 2: BFV63_17495.
- Pyruvate + L-Aspartate 4-semialdehyde => (2S,4S)-4-Hydroxy-2,3,4,5-tetrahydrodipicolinate. L-Aspartate 4-semialdehyde + Pyruvate <=> (2S,4S)-4-Hydroxy-2,3,4,5-tetrahydrodipicolinate + H2O (R10147, EC 4.3.3.7). Catalysed by 4-hydroxy-tetrahydrodipicolinate synthase: BFV63_15780.
- (2S,4S)-4-Hydroxy-2,3,4,5-tetrahydrodipicolinate => 2,3,4,5-Tetrahydrodipicolinate. 2,3,4,5-Tetrahydrodipicolinate + NAD+ + H2O <=> (2S,4S)-4-Hydroxy-2,3,4,5-tetrahydrodipicolinate + NADH + H+ (R04198, EC 1.17.1.8). Catalysed by 4-hydroxy-tetrahydrodipicolinate reductase: BFV63_03410.
- (2S,4S)-4-Hydroxy-2,3,4,5-tetrahydrodipicolinate => 2,3,4,5-Tetrahydrodipicolinate. 2,3,4,5-Tetrahydrodipicolinate + NADP+ + H2O <=> (2S,4S)-4-Hydroxy-2,3,4,5-tetrahydrodipicolinate + NADPH + H+ (R04199, EC 1.17.1.8). Catalysed by 4-hydroxy-tetrahydrodipicolinate reductase: BFV63_03410.

Other genes on the map
- BFV63_20600: aspartate-semialdehyde dehydrogenase [K00133; EC 1.2.1.11]

Name of this pathway: Monobactam biosynthesis - Enterobacter hormaechei subsp. xiangfangensis
KEGG pathway exf00261
Class: Metabolism > Biosynthesis of other secondary metabolites
